One subsystem of iUTI89_1310 (pascalaldo/bigg_models_data), a genome-scale metabolic model of an organism or community that the file does not name: 22 reactions and 15 genes.

1. Octadecenoate transport via proton symport
   H+ [periplasm] + octadecenoate (n-C18:1) [periplasm] → H+ [cytosol] + octadecenoate (n-C18:1) [cytosol]
   Genes: UTI89_C2630

2. betaine (glycine betaine) transport in/out via proton symport
   H+ [periplasm] + Glycine betaine [periplasm] ⇌ Glycine betaine [cytosol] + H+ [cytosol]
   Genes: UTI89_C4705

3. Hexadecanoate transport via proton symport
   Hexadecanoate (n-C16:0) [periplasm] + H+ [periplasm] → Hexadecanoate (n-C16:0) [cytosol] + H+ [cytosol]
   Genes: UTI89_C2629

4. 1-deoxy-d-xyluose transport
   1-deoxy-D-xylulose [extracellular space] ⇌ 1-deoxy-D-xylulose [periplasm]
   Genes: UTI89_C0282 or UTI89_C1618 or UTI89_C2497

5. Chitobiose transport via PTS
   Phosphoenolpyruvate [cytosol] + Chitobiose [periplasm] → Pyruvate [cytosol] + chitobiose-6-phosphate [cytosol]
   Genes: UTI89_C1929 and UTI89_C1931 and UTI89_C1930 and UTI89_C2749 and UTI89_C2750 Closed in the default model.

6. Nicotinamide riboside transport
   N-Ribosylnicotinamide [periplasm] → N-Ribosylnicotinamide [cytosol]
   Genes: UTI89_C0748

7. Octadecanoate transport via proton symport
   H+ [periplasm] + octadecanoate (n-C18:0) [periplasm] → octadecanoate (n-C18:0) [cytosol] + H+ [cytosol]
   Genes: UTI89_C2630

8. L-gulonate transport
   L-gulonate [extracellular space] ⇌ L-gulonate [periplasm]
   Genes: UTI89_C0282 or UTI89_C1618 or UTI89_C2497

9. Tetradecanoate transport via proton symport
   H+ [periplasm] + tetradecanoate (n-C14:0) [periplasm] → tetradecanoate (n-C14:0) [cytosol] + H+ [cytosol]
   Genes: UTI89_C2632

10. Dodecanoate transport via proton symport
   Dodecanoate (n-C12:0) [periplasm] + H+ [periplasm] → Dodecanoate (n-C12:0) [cytosol] + H+ [cytosol]
   Genes: UTI89_C2632

11. myo-inositol transport
   myo-Inositol [periplasm] + H+ [periplasm] → myo-Inositol [cytosol] + H+ [cytosol]

12. inositol transport in via proton symport
   H+ [extracellular space] + myo-Inositol [extracellular space] ⇌ myo-Inositol [cytosol] + H+ [cytosol]

13. tricarballylate transport into periplasm
   tricarballylate [extracellular space] → tricarballylate [periplasm]

14. L-leucine transport in via sodium symport
   Sodium [periplasm] + L-Leucine [periplasm] ⇌ Sodium [cytosol] + L-Leucine [cytosol]
   Genes: UTI89_C0423

15. 4-hydroxy-L-threonine transport
   4-Hydroxy-L-threonine [extracellular space] ⇌ 4-Hydroxy-L-threonine [periplasm]
   Genes: UTI89_C0282 or UTI89_C1618 or UTI89_C2497

16. Cyanate transport via proton symport (periplasm)
   H+ [periplasm] + Cyanate [periplasm] → Cyanate [cytosol] + H+ [cytosol]

17. S-methylmethionine permease (periplasm)
   S-Methyl-L-methionine [periplasm] + H+ [periplasm] → S-Methyl-L-methionine [cytosol] + H+ [cytosol]

18. 2-O-alpha-mannosyl-D-glycerate transport via PEP:Pyr PTS (periplasm)
   2(alpha-D-Mannosyl)-D-glycerate [periplasm] + Phosphoenolpyruvate [cytosol] → 2(alpha-D-Mannosyl-6-phosphate)-D-glycerate [cytosol] + Pyruvate [cytosol]

19. psicoselysine transport via proton symport (periplasm)
   H+ [periplasm] + psicoselysine [periplasm] → H+ [cytosol] + psicoselysine [cytosol]

20. Indole transport via proton symport; irreversible (periplasm)
   Indole [cytosol] + H+ [cytosol] → Indole [periplasm] + H+ [periplasm]
   Genes: UTI89_C0490

21. 3-(3-hydroxyphenyl)propionate transport via proton symport; reversible (periplasm)
   3-(3-hydroxy-phenyl)propionate [periplasm] + H+ [periplasm] ⇌ 3-(3-hydroxy-phenyl)propionate [cytosol] + H+ [cytosol]

22. 3-hydroxycinnamic acid transport via proton symport; reversible (periplasm)
   3-hydroxycinnamic acid [periplasm] + H+ [periplasm] ⇌ H+ [cytosol] + 3-hydroxycinnamic acid [cytosol]

Genes: UTI89_C2630, UTI89_C4705, UTI89_C2629, UTI89_C0282, UTI89_C1618, UTI89_C2497, UTI89_C1929, UTI89_C1931, UTI89_C1930, UTI89_C2749, UTI89_C2750, UTI89_C0748, UTI89_C2632, UTI89_C0423, UTI89_C0490

Subsystem: Transport